One subsystem of SRR22360816_bin.25 (ParkinsonLab/Chicken_microbiome), a genome-scale metabolic model of an organism or community that the file does not name: 4 reactions and 4 genes.

reaction | equation | compartment | EC | gene rule | PMID
Phosphoenolpyruvate:UDP-N-acetyl-D-glucosamine 1-carboxyvinyl-transferase | UDP-N-acetylglucosamine + Phosphoenolpyruvate -> Phosphate + UDP-N-acetylglucosamine enolpyruvate | cytosol | 2.5.1.7 | k141_89269_8725_9975 or k141_99783_12393_13631 | -
UDP-N-acetylmuramate:NADP+ oxidoreductase | H+ + NADH + UDP-N-acetylglucosamine enolpyruvate -> NAD + UDP-MurNAc | cytosol | 1.3.1.98, 1.1.1.158 | k141_111537_39846_38956 | -
UDP-N-acetylmuramate:NADP+ oxidoreductase | H+ + NADPH + UDP-N-acetylglucosamine enolpyruvate -> NADP + UDP-MurNAc | cytosol | 1.3.1.98, 1.1.1.158 | k141_111537_39846_38956 | -
UDP-N-acetylmuramoyl-L-alanyl-D-glutamate:(L)-meso-2,6-diaminoheptanedioate gamma-ligase (ADP-forming) | ATP + meso-2,6-Diaminopimelate + UDP-N-acetylmuramoyl-L-alanyl-D-glutamate -> Phosphate + H+ + ADP + UDP-N-acetylmuramoyl-L-alanyl-D-gamma-glutamyl-meso-2-6-diaminopimelate | cytosol | 6.3.2.13 | k141_111280_1289_6 | -

Subsystem: UDP-N-acetylmuramoyl-pentapeptide biosynthesis III (meso-diaminopimelate containing)